Alanine and Aspartate Metabolism in Acinetobacter junii 65
Subsystem of EMBL GEMs Acinetobacter junii 65, a genome-scale metabolic model of Acinetobacter junii 65. It holds 9 reactions and 11 genes.
The model file names no subsystems; reactions are grouped by the subsystem or pathway that their identifiers have in BiGG, VMH, KEGG or MetaCyc, so a group may be only a fragment of its pathway.

1. Alanine racemase, EC 5.1.1.1
   L-Alanine ⇌ D-Alanine  (cytosol)
   Genes: WP_004962913.1

2. D-Amino acid dehydrogenase, EC 1.4.99.1
   D-Alanine + FAD + H2O → FADH2 + Ammonium + Pyruvate  (cytosol)
   Genes: WP_004961676.1

3. L-alanine transaminase, EC 2.6.1.2
   2-Oxoglutarate + L-Alanine ⇌ L-Glutamate + Pyruvate  (cytosol)
   Genes: WP_039048303.1 or WP_075695986.1 or WP_075696621.1

4. Aspartate transaminase, EC 2.6.1.1
   2-Oxoglutarate + L-Aspartate ⇌ L-Glutamate + Oxaloacetate  (cytosol)
   Genes: WP_039048303.1 or WP_075695986.1 or H2677_RS05105 or WP_075696621.1 or WP_075696869.1

5. Aspartate semialdehyde dehydrogenase  irreversible, EC 1.2.1.11
   4-Phospho-L-aspartate + H+ + NADPH → L-Aspartate 4-semialdehyde + NADP+ + Phosphate  (cytosol)
   Genes: asd

6. L-asparaginase, EC 3.5.1.38
   L-Asparagine + H2O → L-Aspartate + Ammonium  (cytosol)
   Genes: WP_005403622.1

7. L-aspartate oxidase, EC 1.4.3.2
   L-Aspartate + H2O + O2 → Hydrogen peroxide + Ammonium + Oxaloacetate  (cytosol)
   Genes: WP_075696889.1

8. L-aspartase, EC 4.3.1.1
   L-Aspartate → Fumarate + Ammonium  (cytosol)
   Genes: WP_005402222.1

9. L-asparaginase, EC 3.5.1.38
   L-Asparagine + H2O → L-Aspartate + Ammonium  (periplasm)
   Genes: WP_005403622.1